One subsystem of Gut microbiome atlas model msp_0027, a genome-scale metabolic model of Parabacteroides merdae (metagenomic species pangenome msp_0027): 43 reactions.
The model file names no subsystems; reactions are grouped by the subsystem or pathway that their identifiers have in BiGG, VMH, KEGG or MetaCyc, so a group may be only a fragment of its pathway.

1. 5-Aminolevulinate hydro-lyase(adding 5-aminolevulinate and, EC 4.2.1.24
   2 5-Aminolevulinate -> 2 H2O + H+ + Porphobilinogen  (cytosol)

2. Porphobilinogen ammonia-lyase (polymerizing), EC 2.5.1.61, 4.3.1.8
   H2O + 4 Porphobilinogen -> 4 NH3 + Hydroxymethylbilane  (cytosol)

3. Hydroxymethylbilane hydro-lyase(cyclizing), EC 4.2.1.75
   Hydroxymethylbilane <-> H2O + UroporphyrinogenIII  (cytosol)

4. S-Adenosyl-L-methionine:uroporphyrin-III C-methyltransferase, EC 2.1.1.107
   2 S-Adenosyl-L-methionine + UroporphyrinogenIII <-> 2 S-Adenosyl-homocysteine + 2 H+ + Precorrin 2  (cytosol)

5. S-Adenosyl-L-methionine:precorrin-4 C20-methyltransferase, EC 2.1.1.130
   S-Adenosyl-L-methionine + H+ + Precorrin 2 <-> S-Adenosyl-homocysteine + Precorrin 3A  (cytosol)

6. S-Adenosyl-L-methionine:1-precorrin-6Y C5,15-methyltransferase, EC 2.1.1.132
   2 S-Adenosyl-L-methionine + Precorrin 6B <-> CO2 + 2 S-Adenosyl-homocysteine + 2 H+ + Precorrin 8  (cytosol)

7. S-Adenosyl-L-methionine:precorrin-3B C17-methyltransferase, EC 2.1.1.131
   S-Adenosyl-L-methionine + Precorrin 3B <-> S-Adenosyl-homocysteine + 2 H+ + Precorrin 4  (cytosol)

8. S-adenosyl-L-methionine:precorrin-4 C11 methyltransferase, EC 2.1.1.133
   S-Adenosyl-L-methionine + Precorrin 4 <-> S-Adenosyl-homocysteine + H+ + Precorrin 5  (cytosol)

9. precorrin-3B C17-methyltransferase, EC 2.1.1.131
   S-Adenosyl-L-methionine + Cobalt-precorrin 3 <-> S-Adenosyl-homocysteine + H+ + Cobalt-precorrin 4  (cytosol)

10. cobalt-precorrin-4 methyltransferase, EC 2.1.1.133
   S-Adenosyl-L-methionine + Cobalt-precorrin 4 <-> S-Adenosyl-homocysteine + Cobalt-precorrin 5  (cytosol)

11. rxn07587, EC 2.1.1.195
   S-Adenosyl-homocysteine + H+ + Cobalt-precorrin 6 -> S-Adenosyl-L-methionine + Cobalt-precorrin 5B  (cytosol)

12. coproporphyrinogen-III:S-adenosyl-L-methionine, EC 1.3.99.22
   2 S-Adenosyl-L-methionine + CoproporphyrinogenIII <-> 2 CO2 + 2 L-Methionine + ProtoporphyrinogenIX + 2 5'-Deoxyadenosine  (cytosol)

13. Protoporphyrinogen-IX:oxygen oxidoreductase, EC 1.3.3.4
   3 O2 + 2 ProtoporphyrinogenIX -> 6 H2O + 2 Protoporphyrin  (cytosol)

14. Protoporphyrin ferro-lyase, EC 4.99.1.1
   Protoporphyrin + Fe2+ -> Heme + 2 H+  (cytosol)

15. S-adenosyl-L-methionine:cobalt-factor-II C20-methyltransferase, EC 2.1.1.151
   S-Adenosyl-L-methionine + Cobalt-precorrin 2 <-> S-Adenosyl-homocysteine + Cobalt-factor III  (cytosol)

16. rxn07586, EC 3.7.1.12
   H+ + Acetaldehyde + Cobalt-precorrin 5B -> H2O + Cobalt-precorrin 5  (cytosol)

17. Precorrin 8X 11,12-methylmutase, EC 5.4.1.2
   H+ + Precorrin 8 <-> Hydrogenobyrinate  (cytosol)

18. rxn06887, EC 6.3.5.9
   2 H2O + 2 ATP + 2 L-Glutamine + Hydrogenobyrinate <-> 2 ADP + 2 Phosphate + 2 L-Glutamate + 2 H+ + Hydrogenobyrinate diamide  (cytosol)

19. adenosylcobyric acid synthase (glutamine-hydrolysing), EC 6.3.5.10
   4 H2O + 4 ATP + 4 L-Glutamine + Adenosyl cobyrinate diamide <-> 4 ADP + 4 Phosphate + 4 L-Glutamate + 4 H+ + Adenosylcobyric acid  (cytosol)

20. L-Glutamate:tRNA(Glu) ligase (AMP-forming), EC 6.1.1.17, 6.1.1.24
   ATP + L-Glutamate + H+ + tRNA-Glu -> PPi + AMP + L-Glutamyl-tRNA-Glu  (cytosol)

21. L-glutamate-semialdehyde: NADP+, EC 1.2.1.70
   NADPH + H+ + L-Glutamyl-tRNA-Glu <-> NADP + L-Glutamate1-semialdehyde + tRNA-Glu  (cytosol)

22. (S)-4-Amino-5-oxopentanoate 4,5-aminomutase, EC 5.4.3.8
   5-Aminolevulinate <-> L-Glutamate1-semialdehyde  (cytosol)

23. rxn06979, EC 6.3.1.-
   2 H2O + 2 ATP + 2 L-Glutamine + Cobyrinate <-> 2 ADP + 2 Phosphate + 2 L-Glutamate + 2 H+ + Cob(II)yrinate diamide  (cytosol)

24. adenosylcobyric acid:(R)-1-aminopropan-2-yl phosphate ligase, EC 6.3.1.10
   ATP + (R)-1-Aminopropan-2-yl phosphate + Adenosylcobyric acid <-> ADP + Phosphate + 2 H+ + Adenosyl cobinamide phosphate  (cytosol)

25. Adenosyl cobinamide kinase, EC 2.7.1.156
   ADP + H+ + Adenosyl cobinamide phosphate -> ATP + Adenosyl cobinamide  (cytosol)

26. ATP:cobinamide Cobeta-adenosyltransferase, EC 2.5.1.17
   Triphosphate + Adenosyl cobinamide -> ATP + Cobinamide  (cytosol)

27. adenosylcobyric acid:(R)-1-aminopropan-2-ol ligase (ADP-forming), EC 6.3.1.10
   ADP + Phosphate + H+ + Adenosyl cobinamide -> ATP + 1-Aminopropan-2-ol + Adenosylcobyric acid  (cytosol)

28. Adenosyl cobinamide phosphate guanyltransferase, EC 2.7.7.62
   GTP + H+ + Adenosyl cobinamide phosphate <-> PPi + Adenosylcobinamide-GDP  (cytosol)

29. Adenosylcobalamin 5'-phosphate synthase, EC 2.7.8.26
   alpha-Ribazole + Adenosylcobinamide-GDP <-> GMP + Calomide  (cytosol)

30. cob(I)alamin adenosyltransferase, EC 2.5.1.17
   ATP + Cbl <-> Calomide + Triphosphate  (cytosol)

31. ATP:cob(I)yrinic acid-a,c-diamide Cobeta-adenosyltransferase, EC 2.5.1.17
   Triphosphate + Adenosyl cobyrinate diamide -> ATP + Cob(I)yrinate diamide  (cytosol)

32. rxn04413, EC 2.7.1.156
   GDP + H+ + Adenosyl cobinamide phosphate -> GTP + Adenosyl cobinamide  (cytosol)

33. Uroporphyrinogen-III carboxy-lyase, EC 4.1.1.37
   4 H+ + UroporphyrinogenIII <-> 4 CO2 + CoproporphyrinogenIII  (cytosol)

34. S-Adenosyl-L-methionine:uroporphyrin-III C-methyltransferase, EC 4.99.1.4
   2 H+ + Siroheme -> Sirohydrochlorin + Fe2+  (cytosol)

35. S-Adenosyl-L-methionine:uroporphyrin-III C-methyltransferase, EC 1.3.1.76, 2.1.1.107
   NADH + H+ + Sirohydrochlorin -> NAD + Precorrin 2  (cytosol)

36. Nicotinate-nucleotide:dimethylbenzimidazole, EC 2.4.2.21
   Nicotinate ribonucleotide + Dimethylbenzimidazole <-> H+ + Niacin + alpha-Ribazole 5'-phosphate  (cytosol)

37. alpha-ribazole 5-phosphate phosphatase, EC 3.1.3.73
   H2O + alpha-Ribazole 5'-phosphate -> Phosphate + H+ + alpha-Ribazole  (cytosol)

38. Uroporphyrinogen I carboxy-lyase, EC 4.1.1.37
   4 H+ + UroporphyrinogenI <-> 4 CO2 + CoproporphyrinogenI  (cytosol)

39. precorrin-6Y:NADP+ oxidoreductase, EC 1.3.1.54
   NADP + Precorrin 6B <-> NADPH + H+ + Precorrin 6A  (cytosol)

40. sirohydrochlorin cobalt-lyase, EC 4.99.1.3
   Cobalt-precorrin 2 -> 2 H+ + Co2+ + Sirohydrochlorin  (cytosol)

41. precorrin-6A reductase, EC 1.3.1.54
   NADPH + H+ + Cobalt-precorrin 6 <-> NADP + Cobalt-precorrin 6B  (cytosol)

42. precorrin-8X methylmutase, EC 5.4.1.2
   Cobalt-precorrin 8 <-> Cobyrinate  (cytosol)

43. L-threonine-O-3-phosphate carboxy-lyase, EC 4.1.1.81
   H+ + L-Threonine phosphate -> CO2 + (R)-1-Aminopropan-2-yl phosphate  (cytosol)

Subsystem: Porphyrin and chlorophyll metabolism